Histidine metabolism in an organism or community that the file does not name
Subsystem of bin5.mdl (vicru93/Community-scale-metabolic-modelling-in-AD), a genome-scale metabolic model of an organism or community that the file does not name. It holds 10 reactions and 14 genes.
The model file names no subsystems; reactions are grouped by the subsystem or pathway that their identifiers have in BiGG, VMH, KEGG or MetaCyc, so a group may be only a fragment of its pathway.

reaction | equation | compartment | EC | gene rule | PMID
rxn02320_c0: 5-Amino-2-oxopentanoate:2-oxoglutarate aminotransferase | 2-Oxoglutarate + L-histidinol-phosphate <=> L-Glutamate + imidazole acetol-phosphate | cytosol | 2.6.1.9 | bin5_SPAdes_re-assembly_contigs.fa_assembly.RAST.CDS.549 and bin5_SPAdes_re-assembly_contigs.fa_assembly.RAST.CDS.549_mRNA | -
rxn00789_c0: 1-(5-phospho-D-ribosyl)-ATP:diphosphate phospho-alpha-D-ribosyl-transferase | ATP + PRPP => PPi + H+ + Phosphoribosyl-ATP | cytosol | 2.4.2.17 | (bin5_SPAdes_re-assembly_contigs.fa_assembly.RAST.CDS.552_mRNA and bin5_SPAdes_re-assembly_contigs.fa_assembly.RAST.CDS.552) or bin5_SPAdes_re-assembly_contigs.fa_assembly.RAST.CDS.551 | -
rxn02834_c0: Phosphoribosyl-ATP pyrophosphohydrolase | H2O + Phosphoribosyl-ATP => PPi + 2 H+ + Phosphoribosyl-AMP | cytosol | 3.6.1.31 | bin5_SPAdes_re-assembly_contigs.fa_assembly.RAST.CDS.544 | -
rxn02835_c0: 1-(5-phospho-D-ribosyl)-AMP 1,6-hydrolase | H2O + Phosphoribosyl-AMP <=> phosphoribosylformiminoaicar-phosphate | cytosol | 3.5.4.19 | bin5_SPAdes_re-assembly_contigs.fa_assembly.RAST.CDS.544 | -
rxn03175_c0: N-(5'-Phospho-D-ribosylformimino)-5-amino-1- (5''-phospho-D-ribosyl)-4-imidazolecarboxamide ketol-isomerase | H+ + phosphoribosylformiminoaicar-phosphate <=> phosphoribulosylformimino-AICAR-phosphate | cytosol | 5.3.1.16 | bin5_SPAdes_re-assembly_contigs.fa_assembly.RAST.CDS.546_mRNA and bin5_SPAdes_re-assembly_contigs.fa_assembly.RAST.CDS.546 | -
rxn03135_c0: Imidazole-glycerol-3-phosphate synthase | L-Glutamine + phosphoribulosylformimino-AICAR-phosphate => L-Glutamate + 2 H+ + D-erythro-imidazol-glycerol-phosphate + AICAR | cytosol | 4.1.3.-, 4.3.2.10, 2.4.2.- | bin5_SPAdes_re-assembly_contigs.fa_assembly.RAST.CDS.545_mRNA and bin5_SPAdes_re-assembly_contigs.fa_assembly.RAST.CDS.545 | -
rxn02473_c0: D-erythro-1-(Imidazol-4-yl)glycerol 3-phosphate hydro-lyase | D-erythro-imidazol-glycerol-phosphate => H2O + imidazole acetol-phosphate | cytosol | 4.2.1.19 | bin5_SPAdes_re-assembly_contigs.fa_assembly.RAST.CDS.548 and bin5_SPAdes_re-assembly_contigs.fa_assembly.RAST.CDS.548_mRNA | -
rxn02160_c0: L-Histidinol-phosphate phosphohydrolase | H2O + L-histidinol-phosphate => Phosphate + L-Histidinol | cytosol | 3.1.3.15 | - | -
rxn02159_c0: L-Histidinol:NAD+ oxidoreductase | NAD + L-Histidinol <=> NADH + H+ + L-Histidinal | cytosol | 1.1.1.23 | bin5_SPAdes_re-assembly_contigs.fa_assembly.RAST.CDS.550 and bin5_SPAdes_re-assembly_contigs.fa_assembly.RAST.CDS.550_mRNA | -
rxn00863_c0: L-Histidinal:NAD+ oxidoreductase | H2O + NAD + L-Histidinal => NADH + 2 H+ + L-Histidine | cytosol | 1.1.1.23 | bin5_SPAdes_re-assembly_contigs.fa_assembly.RAST.CDS.550 and bin5_SPAdes_re-assembly_contigs.fa_assembly.RAST.CDS.550_mRNA | -

Genes: bin5_SPAdes_re-assembly_contigs.fa_assembly.RAST.CDS.549, bin5_SPAdes_re-assembly_contigs.fa_assembly.RAST.CDS.549_mRNA, bin5_SPAdes_re-assembly_contigs.fa_assembly.RAST.CDS.552_mRNA, bin5_SPAdes_re-assembly_contigs.fa_assembly.RAST.CDS.552, bin5_SPAdes_re-assembly_contigs.fa_assembly.RAST.CDS.551, bin5_SPAdes_re-assembly_contigs.fa_assembly.RAST.CDS.550, bin5_SPAdes_re-assembly_contigs.fa_assembly.RAST.CDS.550_mRNA, bin5_SPAdes_re-assembly_contigs.fa_assembly.RAST.CDS.544, bin5_SPAdes_re-assembly_contigs.fa_assembly.RAST.CDS.546_mRNA, bin5_SPAdes_re-assembly_contigs.fa_assembly.RAST.CDS.546, bin5_SPAdes_re-assembly_contigs.fa_assembly.RAST.CDS.545_mRNA, bin5_SPAdes_re-assembly_contigs.fa_assembly.RAST.CDS.545, bin5_SPAdes_re-assembly_contigs.fa_assembly.RAST.CDS.548, bin5_SPAdes_re-assembly_contigs.fa_assembly.RAST.CDS.548_mRNA